# Metabolic pathways - Pipistrellus kuhlii (Kuhl's pipistrelle) (part 7 of 14)
KEGG pathway pkl01100
Organism: Pipistrellus kuhlii (Kuhl's pipistrelle) (Eukaryotes > Animals > Mammals > Chiroptera)
Derived from the reference map by orthology, which does not show that the pathway is active here.

Further reactions
* 3-Oxo-OPC4-CoA <=> (+)-7-Isojasmonic acid CoA. (+)-7-Isojasmonic acid CoA + Acetyl-CoA <=> CoA + 3-Oxo-OPC4-CoA (R07899, EC 2.3.1.16). Catalysed by acetyl-CoA acyltransferase 1: ACAA1.
* Pyruvate <=> Oxaloacetate. ATP + Pyruvate + HCO3- <=> ADP + Orthophosphate + Oxaloacetate (R00344, EC 6.4.1.1). Catalysed by pyruvate carboxylase: PC (118706974).
* Citrate <=> Acetyl-CoA. ATP + Citrate + CoA <=> ADP + Orthophosphate + Acetyl-CoA + Oxaloacetate (R00352, EC 2.3.3.8). Catalysed by ATP citrate (pro-S)-lyase: ACLY (118726558).
* (2S)-Ethylmalonyl-CoA <=> (2R)-Ethylmalonyl-CoA (R09979, EC 5.1.99.1). Catalysed by methylmalonyl-CoA/ethylmalonyl-CoA epimerase: MCEE.
* 2-Oxoglutarate <=> L-Glutamate. L-Glutamate + NADP+ + H2O <=> 2-Oxoglutarate + Ammonia + NADPH + H+ (R00248, EC 1.4.1.3). Catalysed by glutamate dehydrogenase (NAD(P)+): 118713069, GLUD1 (118732142).
* D-Erythrose 4-phosphate + Glycerone phosphate <=> Sedoheptulose 1,7-bisphosphate. Sedoheptulose 1,7-bisphosphate <=> Glycerone phosphate + D-Erythrose 4-phosphate (R01829, EC 4.1.2.13). Catalysed by fructose-bisphosphate aldolase, class I: ALDOC, ALDOA, ALDOB.
* 3-Methyl-2-oxobutanoic acid <=> L-Valine. L-Valine + 2-Oxoglutarate <=> 3-Methyl-2-oxobutanoic acid + L-Glutamate (R01214, EC 2.6.1.42). Catalysed by branched-chain amino acid aminotransferase: BCAT2, BCAT1.
* (S)-3-Methyl-2-oxopentanoic acid <=> L-Isoleucine. L-Isoleucine + 2-Oxoglutarate <=> (S)-3-Methyl-2-oxopentanoic acid + L-Glutamate (R02199, EC 2.6.1.42). Catalysed by branched-chain amino acid aminotransferase: BCAT2, BCAT1.
* D-Glycerate <=> 2-Phospho-D-glycerate. D-Glycerate + ATP <=> 2-Phospho-D-glycerate + ADP (R08572, EC 2.7.1.165). Catalysed by glycerate 2-kinase: GLYCTK (118715160).
* L-Glutamate <=> L-Glutamyl-tRNA(Glu). tRNA(Glu) + L-Glutamate + ATP <=> L-Glutamyl-tRNA(Glu) + Diphosphate + AMP (R05578, EC 6.1.1.17). Catalysed by glutamyl-tRNA synthetase: EARS2 (118731591); bifunctional glutamyl/prolyl-tRNA synthetase: EPRS1 (118727695).
* Malonyl-[acp] methyl ester <=> 3-Ketoglutaryl-[acp] methyl ester. Malonyl-[acp] methyl ester + Malonyl-[acyl-carrier protein] <=> 3-Ketoglutaryl-[acp] methyl ester + CO2 + Acyl-carrier protein (R10115, EC 2.3.1.179). Catalysed by 3-oxoacyl-[acyl-carrier-protein] synthase II: OXSM.
* Glutaryl-[acp] methyl ester <=> 3-Ketopimeloyl-[acp] methyl ester. Glutaryl-[acp] methyl ester + Malonyl-[acyl-carrier protein] <=> 3-Ketopimeloyl-[acp] methyl ester + CO2 + Acyl-carrier protein (R10119, EC 2.3.1.179). Catalysed by 3-oxoacyl-[acyl-carrier-protein] synthase II: OXSM.
* Dodecanoyl-[acyl-carrier protein] <=> Dodecanoic acid. Dodecanoyl-[acyl-carrier protein] + H2O <=> Acyl-carrier protein + Dodecanoic acid (R04014, EC 3.1.2.21). Catalysed by medium-chain acyl-[acyl-carrier-protein] hydrolase: OLAH (118719611).
* Uridine <=> alpha-D-Ribose 1-phosphate. Uridine + Orthophosphate <=> Uracil + alpha-D-Ribose 1-phosphate (R01876, EC 2.4.2.3). Catalysed by uridine phosphorylase: UPP2 (118709638), UPP1 (118727845).
* Riboflavin <=> FMN. ATP + Riboflavin <=> ADP + FMN (R00549, EC 2.7.1.26). Catalysed by riboflavin kinase: RFK (118716469), 118729114.
* FMN <=> FAD. ATP + FMN <=> Diphosphate + FAD (R00161, EC 2.7.7.2). Catalysed by FAD synthetase: FLAD1 (118721794).
* 5-Methoxy-2-methyl-3-(all-trans-polyprenyl)benzene-1,4-diol <=> 3-Demethylubiquinol. 5-Methoxy-2-methyl-3-(all-trans-polyprenyl)benzene-1,4-diol + Reduced acceptor + Oxygen <=> 3-Demethylubiquinol + Acceptor + H2O (R12067, EC 1.14.99.60). Catalysed by 3-demethoxyubiquinol 3-hydroxylase: COQ7.
* L-Cystathionine <=> L-Homocysteine. L-Cystathionine + H2O <=> L-Homocysteine + Ammonia + Pyruvate (R01286, EC 4.4.1.13). Catalysed by kynurenine---oxoglutarate transaminase / cysteine-S-conjugate beta-lyase / glutamine---phenylpyruvate transaminase: KYAT1 (118706695), KYAT3 (118724023).
* L-Homocysteine <=> L-Methionine. 5-Methyltetrahydrofolate + L-Homocysteine <=> Tetrahydrofolate + L-Methionine (R00946, EC 2.1.1.13). Catalysed by 5-methyltetrahydrofolate--homocysteine methyltransferase: MTR (118727616).
* Cob(II)yrinate a,c diamide <=> Adenosyl cobyrinate a,c diamide. 2 ATP + 2 Cob(II)yrinate a,c diamide + [Reduced NADPH---hemoprotein reductase] <=> 2 Triphosphate + 2 Adenosyl cobyrinate a,c diamide + [Oxidized NADPH---hemoprotein reductase] (R12184, EC 2.5.1.17). Catalysed by cob(I)alamin adenosyltransferase: MMAB (118712344).
* 5-Carboxy-2-pentenoyl-CoA <=> (3S)-3-Hydroxyadipyl-CoA. 5-Carboxy-2-pentenoyl-CoA + H2O <=> (3S)-3-Hydroxyadipyl-CoA (R06942, EC 4.2.1.17). Catalysed by enoyl-CoA hydratase: ECHS1; enoyl-CoA hydratase / 3-hydroxyacyl-CoA dehydrogenase / 3,2-trans-enoyl-CoA isomerase: EHHADH; enoyl-CoA hydratase / long-chain 3-hydroxyacyl-CoA dehydrogenase: HADHA.
* (3S)-3-Hydroxyadipyl-CoA <=> 3-Oxoadipyl-CoA. (3S)-3-Hydroxyadipyl-CoA + NAD+ <=> 3-Oxoadipyl-CoA + NADH + H+ (R06941, EC 1.1.1.35). Catalysed by 3-hydroxyacyl-CoA dehydrogenase: HADH; enoyl-CoA hydratase / 3-hydroxyacyl-CoA dehydrogenase / 3,2-trans-enoyl-CoA isomerase: EHHADH.
* D-Fructose 6-phosphate <=> D-Mannose 6-phosphate. D-Mannose 6-phosphate <=> D-Fructose 6-phosphate (R00772, EC 5.3.1.8). Catalysed by mannose-6-phosphate isomerase: MPI (118728747).
* Oxaloacetate <=> L-Aspartate. L-Aspartate + 2-Oxoglutarate <=> Oxaloacetate + L-Glutamate (R00355, EC 2.6.1.1). Catalysed by aspartate aminotransferase, cytoplasmic: GOT1, GOT1L1; aspartate aminotransferase, mitochondrial: GOT2.
* Pyruvate <=> L-Alanine. L-Alanine + 2-Oxoglutarate <=> Pyruvate + L-Glutamate (R00258, EC 2.6.1.2). Catalysed by alanine transaminase: GPT (118710158), GPT2 (118719742).
* L-Glutamate <=> N-Acetyl-L-glutamate. Acetyl-CoA + L-Glutamate <=> CoA + N-Acetyl-L-glutamate (R00259, EC 2.3.1.1). Catalysed by N-acetylglutamate synthase: NAGS (118726335).
* 7,8-Dihydroneopterin 3'-triphosphate <=> 6-Carboxy-5,6,7,8-tetrahydropterin. 7,8-Dihydroneopterin 3'-triphosphate + H2O <=> 6-Carboxy-5,6,7,8-tetrahydropterin + Acetaldehyde + Triphosphate (R09959, EC 4.1.2.50). Catalysed by 6-pyruvoyltetrahydropterin/6-carboxytetrahydropterin synthase: PTS.
* Acetate <=> Acetyl-CoA. ATP + Acetate + CoA <=> AMP + Diphosphate + Acetyl-CoA (R00235, EC 6.2.1.1). Catalysed by acetyl-CoA synthetase: ACSS2 (118707348), ACSS1 (118707719).
* L-Gulonate <=> L-Gulono-1,4-lactone. L-Gulono-1,4-lactone + H2O <=> L-Gulonate (R02933, EC 3.1.1.17). Catalysed by gluconolactonase: RGN (118731781).
* 2-Oxo-3-hydroxy-4-phosphobutanoate <=> O-Phospho-4-hydroxy-L-threonine. O-Phospho-4-hydroxy-L-threonine + 2-Oxoglutarate <=> 2-Oxo-3-hydroxy-4-phosphobutanoate + L-Glutamate (R05085, EC 2.6.1.52). Catalysed by phosphoserine aminotransferase: PSAT1.
* Pyridoxine phosphate <=> Pyridoxal phosphate. Pyridoxine phosphate + Oxygen <=> Hydrogen peroxide + Pyridoxal phosphate (R00278, EC 1.4.3.5). Catalysed by pyridoxamine 5'-phosphate oxidase: 118721893, PNPO (118726380).
* Thiamin monophosphate <=> Thiamine. Thiamin monophosphate + H2O <=> Thiamine + Orthophosphate (R02135, EC 3.1.3.1, 3.1.3.2). Catalysed by alkaline phosphatase: 118708969, 118708970, ALPL; low molecular weight phosphotyrosine protein phosphatase: ACP1 (118719676).
* Thiamine <=> Thiamin diphosphate. ATP + Thiamine <=> AMP + Thiamin diphosphate (R00619, EC 2.7.6.2). Catalysed by thiamine pyrophosphokinase: TPK1 (118714181).
* L-Tryptophan <=> Tryptamine. L-Tryptophan <=> Tryptamine + CO2 (R00685, EC 4.1.1.105, 4.1.1.28). Catalysed by aromatic-L-amino-acid/L-tryptophan decarboxylase: DDC.
* 2-trans,6-trans-Farnesal <=> Farnesoic acid. 2-trans,6-trans-Farnesal + NAD+ + H2O <=> Farnesoic acid + NADH + H+ (R08146, EC 1.2.1.3). Catalysed by aldehyde dehydrogenase (NAD+): ALDH16A1, 118715078, ALDH1B1, ALDH2, ALDH3A2.
* L-Threonine <=> 2-Oxobutanoate. L-Threonine <=> 2-Oxobutanoate + Ammonia (R00996, EC 4.3.1.19). Catalysed by L-serine/L-threonine ammonia-lyase: SDSL (118725569), SDS (118725570).
* L-Cystathionine <=> L-Cysteine. L-Cystathionine + H2O <=> L-Cysteine + Ammonia + 2-Oxobutanoate (R01001, EC 4.4.1.1). Catalysed by cystathionine gamma-lyase: CTH (118723664).
* L-Tyrosine <=> Tyramine. L-Tyrosine <=> Tyramine + CO2 (R00736, EC 4.1.1.28). Catalysed by aromatic-L-amino-acid/L-tryptophan decarboxylase: DDC.
* Ammonia <=> L-Glutamine. ATP + L-Glutamate + Ammonia <=> ADP + Orthophosphate + L-Glutamine (R00253, EC 6.3.1.2). Catalysed by glutamine synthetase: GLUL (118721786).
* (2R)-3-Sulfolactate <=> 3-Sulfopyruvate. (2R)-3-Sulfolactate + NAD+ <=> 3-Sulfopyruvate + NADH + H+ (R07136, EC 1.1.1.37). Catalysed by malate dehydrogenase: MDH1; malate dehydrogenase: MDH2.
* N-Acetylornithine <=> L-Ornithine. N-Acetylornithine + H2O <=> Acetate + L-Ornithine (R00669, EC 3.5.1.14). Catalysed by aminoacylase: 118715612.
* L-Aspartate <=> beta-Alanine. L-Aspartate <=> beta-Alanine + CO2 (R00489, EC 4.1.1.11, 4.1.1.15). Catalysed by glutamate decarboxylase: GAD1, GAD2; sulfinoalanine decarboxylase / aspartate 1-decarboxylase: GADL1 (118715432), CSAD (118730163).
* Acetoacetate <=> (R)-3-Hydroxybutanoate. (R)-3-Hydroxybutanoate + NAD+ <=> Acetoacetate + NADH + H+ (R01361, EC 1.1.1.30). Catalysed by 3-hydroxybutyrate dehydrogenase: BDH1 (118722858).
* Sarcosine <=> Glycine. Sarcosine + H2O + Oxygen <=> Glycine + Formaldehyde + Hydrogen peroxide (R00610, EC 1.5.3.1). Catalysed by sarcosine oxidase / L-pipecolate oxidase: PIPOX (118702596).
* L-Serine <=> Pyruvate. L-Serine <=> Pyruvate + Ammonia (R00220, EC 4.3.1.17, 4.3.1.19). Catalysed by L-serine/L-threonine ammonia-lyase: SDSL, SDS.
* Spermine <=> 3-Aminopropanal. Spermine + Oxygen + H2O <=> Spermidine + 3-Aminopropanal + Hydrogen peroxide (R09076, EC 1.5.3.16). Catalysed by spermine oxidase: SMOX (118707732).
* 3-Aminopropanal <=> beta-Alanine. 3-Aminopropanal + NAD+ + H2O <=> beta-Alanine + NADH + H+ (R00904, EC 1.2.1.3, 1.2.1.5). Catalysed by aldehyde dehydrogenase (NAD+): ALDH16A1, 118715078, ALDH1B1, ALDH2, ALDH3A2; aldehyde dehydrogenase (NAD(P)+): 118706852, 118706853, ALDH3A1 (118726828); aldehyde dehydrogenase family 9 member A1: ALDH9A1; aldehyde dehydrogenase family 7 member A1: ALDH7A1.
* dTDP-glucose <=> dTDP-4-oxo-6-deoxy-D-glucose. dTDP-glucose <=> dTDP-4-oxo-6-deoxy-D-glucose + H2O (R06513, EC 4.2.1.46). Catalysed by dTDP-glucose 4,6-dehydratase: TGDS (118730003).
* N-Acetyl-alpha-D-galactosamine 1-phosphate <=> UDP-N-acetyl-D-galactosamine. UTP + N-Acetyl-alpha-D-galactosamine 1-phosphate <=> Diphosphate + UDP-N-acetyl-D-galactosamine (R10183, EC 2.7.7.83). Catalysed by UDP-N-acetylglucosamine/UDP-N-acetylgalactosamine diphosphorylase: UAP1L1, UAP1.
* Glycerone <=> Glycerone phosphate. ATP + Glycerone <=> ADP + Glycerone phosphate (R01011, EC 2.7.1.29). Catalysed by triose/dihydroxyacetone kinase / FAD-AMP lyase (cyclizing): TKFC (118707307).
* L-Arginine <=> Agmatine. L-Arginine <=> Agmatine + CO2 (R00566, EC 4.1.1.19). Catalysed by arginine decarboxylase: AZIN2 (118723183).
* (S)-Malate <=> Pyruvate + CO2. (S)-Malate + NADP+ <=> Pyruvate + CO2 + NADPH + H+ (R00216, EC 1.1.1.40). Catalysed by malate dehydrogenase (oxaloacetate-decarboxylating)(NADP+): ME1 (118705754), ME3 (118712895).
* Sulfate <=> Adenylyl sulfate. ATP + Sulfate <=> Diphosphate + Adenylyl sulfate (R00529, EC 2.7.7.4). Catalysed by 3'-phosphoadenosine 5'-phosphosulfate synthase: PAPSS1 (118703024), PAPSS2 (118719257).
* Adenylyl sulfate <=> 3'-Phosphoadenylyl sulfate. ATP + Adenylyl sulfate <=> ADP + 3'-Phosphoadenylyl sulfate (R00509, EC 2.7.1.25). Catalysed by 3'-phosphoadenosine 5'-phosphosulfate synthase: PAPSS1, PAPSS2.
* 2,5-Dioxopentanoate <=> 2-Oxoglutarate. 2,5-Dioxopentanoate + NADP+ + H2O <=> 2-Oxoglutarate + NADPH + H+ (R00264, EC 1.2.1.3). Catalysed by aldehyde dehydrogenase (NAD+): ALDH16A1, 118715078, ALDH1B1, ALDH2, ALDH3A2.
* Phenylpyruvate <=> L-Phenylalanine. L-Phenylalanine + 2-Oxoglutarate <=> Phenylpyruvate + L-Glutamate (R00694, EC 2.6.1.1, 2.6.1.5). Catalysed by tyrosine aminotransferase: TAT; aspartate aminotransferase, cytoplasmic: GOT1, GOT1L1; aspartate aminotransferase, mitochondrial: GOT2.
* L-Glutamate 5-semialdehyde <=> L-Glutamate. L-Glutamate 5-semialdehyde + NADP+ + H2O <=> L-Glutamate + NADPH + H+ (R13148, EC 1.2.1.88). Catalysed by 1-pyrroline-5-carboxylate dehydrogenase: ALDH4A1 (118722462).
* D-Mannose 6-phosphate <=> 3-Deoxy-D-glycero-D-galacto-non-2-ulopyranosonate 9-phosphate. Phosphoenolpyruvate + D-Mannose 6-phosphate + H2O <=> 3-Deoxy-D-glycero-D-galacto-non-2-ulopyranosonate 9-phosphate + Orthophosphate (R11439, EC 2.5.1.132). Catalysed by sialic acid synthase: NANS.
* 3-Deoxy-D-glycero-D-galacto-non-2-ulopyranosonate <=> CMP-3-deoxy-D-glycero-D-galacto-non-2-ulopyranosonate. CTP + 3-Deoxy-D-glycero-D-galacto-non-2-ulopyranosonate <=> Diphosphate + CMP-3-deoxy-D-glycero-D-galacto-non-2-ulopyranosonate (R11441, EC 2.7.7.92). Catalysed by N-acylneuraminate/3-deoxy-D-glycero-D-galacto-nononate cytidylyltransferase: CMAS.
* UDP-glucuronate <=> UDP-D-xylose. UDP-glucuronate <=> UDP-D-xylose + CO2 (R01384, EC 4.1.1.35). Catalysed by UDP-glucuronate decarboxylase: UXS1 (118727934).
* myo-Inositol <=> D-Glucuronate. myo-Inositol + Oxygen <=> D-Glucuronate + H2O (R01184, EC 1.13.99.1). Catalysed by inositol oxygenase: MIOX (118714721).
* N-Acetyl-D-glucosamine <=> N-Acetyl-D-glucosamine 6-phosphate. ATP + N-Acetyl-D-glucosamine <=> ADP + N-Acetyl-D-glucosamine 6-phosphate (R01201, EC 2.7.1.59). Catalysed by N-acetylglucosamine kinase: NAGK (118717510).
* L-Ornithine <=> Putrescine. L-Ornithine <=> Putrescine + CO2 (R00670, EC 4.1.1.17). Catalysed by ornithine decarboxylase: ODC1 (118715945), 118723139, 118723172, 118723175.
* Lc3Cer <=> Paragloboside. UDP-D-galactose + Lc3Cer <=> UDP + Paragloboside (R05977, EC 2.4.1.275, 2.4.1.-). Catalysed by beta-1,4-galactosyltransferase 1: B4GALT1; beta-1,4-galactosyltransferase 2: B4GALT2; beta-1,4-galactosyltransferase 3: B4GALT3; beta-1,4-galactosyltransferase 4: B4GALT4 (118723891).
* Hexadecanoic acid <=> Palmitoyl-CoA. ATP + Hexadecanoic acid + CoA <=> AMP + Palmitoyl-CoA + Diphosphate (R01280, EC 6.2.1.3). Catalysed by long-chain-fatty-acid---CoA ligase: ACSL3 (118709101), ACSL6 (118711198), ACSL5 (118719485), 118722454, ACSL4 (118728142), ACSL1 (118729121); long-chain-fatty-acid---CoA ligase: ACSBG1 (118719736), ACSBG2 (118731223).
* Ubiquinone + NADH + H+ => Ubiquinol + NAD+. Ubiquinone + NADH + H+ + 4 H+ <=> Ubiquinol + NAD+ + 4 H+ (R11945, EC 7.1.1.2). Catalysed by NADH dehydrogenase (ubiquinone) Fe-S protein 1: NDUFS1 (118709083); NADH dehydrogenase (ubiquinone) Fe-S protein 2: NDUFS2 (118716885); NADH dehydrogenase (ubiquinone) Fe-S protein 3: NDUFS3 (118712434); NADH dehydrogenase (ubiquinone) Fe-S protein 7: NDUFS7 (118711788); NADH dehydrogenase (ubiquinone) Fe-S protein 8: NDUFS8 (118706857); NADH dehydrogenase (ubiquinone) flavoprotein 1: NDUFV1 (118706949); NADH dehydrogenase (ubiquinone) flavoprotein 2: NDUFV2 (118707768).
* Ubiquinone + Succinate <=> Ubiquinol + Fumarate (R13223, EC 1.3.5.1). Catalysed by succinate dehydrogenase (ubiquinone) flavoprotein subunit: SDHA; succinate dehydrogenase (ubiquinone) iron-sulfur subunit: SDHB.
* D-Ribose 5-phosphate <=> 5-Phospho-alpha-D-ribose 1-diphosphate. ATP + D-Ribose 5-phosphate <=> AMP + 5-Phospho-alpha-D-ribose 1-diphosphate (R01049, EC 2.7.6.1). Catalysed by ribose-phosphate pyrophosphokinase: 118712557, 118715336, PRPS2 (118719871), 118728674, PRPS1 (118731879).
* (Glc)3 (GlcNAc)2 (Man)9 (PP-Dol)1 + Protein asparagine <=> Dolichyl diphosphate + (Glc)3 (GlcNAc)2 (Man)9 (Asn)1. Protein asparagine + G00008 <=> Dolichyl diphosphate + G00009 (R05976, EC 2.4.99.18). Catalysed by dolichyl-diphosphooligosaccharide---protein glycosyltransferase subunit 4: OST4 (118717208), 118719102; dolichyl-diphosphooligosaccharide---protein glycosyltransferase: STT3B (118715434), STT3A (118725740); dolichyl-diphosphooligosaccharide---protein glycosyltransferase subunit 1 (ribophorin I): RPN1 (118708270); dolichyl-diphosphooligosaccharide---protein glycosyltransferase subunit 2 (ribophorin II): RPN2 (118707581); dolichyl-diphosphooligosaccharide---protein glycosyltransferase subunit DAD1/OST2: DAD1 (118724877); dolichyl-diphosphooligosaccharide---protein glycosyltransferase subunit DDOST/WBP1: DDOST (118722391).
* ADP + Orthophosphate <=> ATP + H2O. ATP + H2O <=> ADP + Orthophosphate (R00086, EC 3.6.1.15, 3.6.1.5, 3.6.1.-). Catalysed by adenosinetriphosphatase: ENTPD2 (118707095); apyrase: ENTPD8 (118707030), ENTPD3 (118715516), ENTPD1 (118719330); nucleoside-triphosphatase: NTPCR (118727652).
* Malonyl-[acyl-carrier protein] + Hexadecanoyl-[acp] <=> 3-Oxostearoyl-[acp]. Hexadecanoyl-[acp] + Malonyl-[acyl-carrier protein] <=> 3-Oxostearoyl-[acp] + Acyl-carrier protein + CO2 (R07762, EC 2.3.1.179, 2.3.1.199). Catalysed by 3-oxoacyl-[acyl-carrier-protein] synthase II: OXSM; elongation of very long chain fatty acids protein 6: ELOVL6 (118702707).
* Octanoyl-[acp] <=> Octanoic acid. Octanoyl-[acp] + H2O <=> Acyl-carrier protein + Octanoic acid (R08157, EC 3.1.2.21). Catalysed by medium-chain acyl-[acyl-carrier-protein] hydrolase: OLAH.
* Decanoyl-[acp] <=> Decanoic acid. Decanoyl-[acp] + H2O <=> Acyl-carrier protein + Decanoic acid (R08158, EC 3.1.2.21). Catalysed by medium-chain acyl-[acyl-carrier-protein] hydrolase: OLAH.
* Tetradecanoyl-[acp] <=> Tetradecanoic acid. Tetradecanoyl-[acp] + H2O <=> Acyl-carrier protein + Tetradecanoic acid (R08159, EC 3.1.2.14). Catalysed by fatty acid synthase, animal type: FASN.
* Hexadecanoyl-[acp] <=> Hexadecanoic acid. Hexadecanoyl-[acp] + H2O <=> Acyl-carrier protein + Hexadecanoic acid (R01706, EC 2.3.1.85). Catalysed by fatty acid synthase, animal type: FASN.
* Hexadecanoic acid <=> Palmitoyl-CoA. Palmitoyl-CoA + H2O <=> CoA + Hexadecanoic acid (R01274, EC 3.1.2.2, 3.1.2.22). Catalysed by palmitoyl-protein thioesterase: PPT2 (118706039), PPT1 (118724940); acyl-coenzyme A thioesterase 7: 118705207, ACOT7 (118731990).
* Palmitoyl-CoA + Retinol <=> CoA + Retinyl palmitate (R02367, EC 2.3.1.76). Catalysed by diacylglycerol O-acyltransferase 1: DGAT1; diacylglycerol O-acyltransferase 2-like protein 4: 118704101.
* Links Retinyl palmitate and Hexadecanoic acid + Retinol. Retinyl palmitate + H2O <=> Retinol + Hexadecanoic acid (R02368, EC 3.1.1.-). Catalysed by patatin-like phospholipase domain-containing protein 4: PNPLA4 (118722264).
* Retinol <=> Retinal. Retinol + NAD+ <=> Retinal + NADH + H+ (R02124, EC 1.1.1.1, 1.1.1.105). Catalysed by S-(hydroxymethyl)glutathione dehydrogenase / alcohol dehydrogenase: 118703748, 118724133; retinol dehydrogenase / 3alpha-hydroxysteroid dehydrogenase: DHRS9; alcohol dehydrogenase 1/7: ADH7 (118703676), 118703697, 118703728; alcohol dehydrogenase 6: 118703718; alcohol dehydrogenase 4: 118703735, 118721620; all-trans-retinol dehydrogenase (NAD+): SDR16C5 (118718279); dehydrogenase/reductase SDR family member 7C: DHRS7C (118726906).
* Retinal <=> beta-Carotene. beta-Carotene + Oxygen <=> 2 Retinal (R00032, EC 1.13.11.63). Catalysed by beta-carotene 15,15'-dioxygenase: BCO1 (118721002).
* Retinal <=> Retinoate. Retinal + NAD+ + H2O <=> Retinoate + NADH + H+ (R02123, EC 1.2.1.36). Catalysed by retinal dehydrogenase: ALDH1A1 (118716486), ALDH1A2 (118720602).
* Retinoate <=> all-trans-4-Hydroxyretinoic acid. Retinoate + [Reduced NADPH---hemoprotein reductase] + Oxygen <=> all-trans-4-Hydroxyretinoic acid + [Oxidized NADPH---hemoprotein reductase] + H2O (R08392, EC 1.14.14.1, 1.14.14.-). Catalysed by cytochrome P450 family 1 subfamily A1: 118728867; cytochrome P450 family 2 subfamily A: 118702272, 118702273; cytochrome P450 family 2 subfamily B: 118702365; cytochrome P450 family 2 subfamily C: 118719320, 118719322, 118719385; cytochrome P450 family 2 subfamily S1: 118702310; cytochrome P450 family 2 subfamily W1: 118715969; cytochrome P450 family 3 subfamily A: 118703231; cytochrome P450 family 26 subfamily A: 118719298; cytochrome P450 family 26 subfamily B: 118717520; cytochrome P450 family 26 subfamily C: 118719010.
* Retinal <=> Retinoate. Retinal + Oxygen + H2O <=> Retinoate + Hydrogen peroxide (R02125, EC 1.2.3.1). Catalysed by aldehyde oxidase: 118709128, 118709266.
* Links Retinol and Retinyl ester. Acyl-CoA + Retinol <=> CoA + Retinyl ester (R02366, EC 2.3.1.76). Catalysed by diacylglycerol O-acyltransferase 1: DGAT1; diacylglycerol O-acyltransferase 2-like protein 4: 118704101.
* Links Retinyl ester and 11-cis-Retinol. Retinyl ester + H2O <=> 11-cis-Retinol + Fatty acid (R08388, EC 3.1.1.64). Catalysed by retinoid isomerohydrolase / lutein isomerase: RPE65 (118724360).
* 11-cis-Retinol <=> 11-cis-Retinyl palmitate. Palmitoyl-CoA + 11-cis-Retinol <=> CoA + 11-cis-Retinyl palmitate (R08381, EC 2.3.1.76). Catalysed by diacylglycerol O-acyltransferase 1: DGAT1.
* 11-cis-Retinol <=> 11-cis-Retinyl palmitate. Palmitoylphosphatidylcholine + 11-cis-Retinol <=> 11-cis-Retinyl palmitate + 2-Acyl-sn-glycero-3-phosphocholine (R08389, EC 2.3.1.135). Catalysed by phosphatidylcholine-retinol O-acyltransferase: LRAT (118711148).
* Retinol <=> Retinal. Retinol + NADP+ <=> Retinal + NADPH + H+ (R08379, EC 1.1.1.300, 1.1.1.-). Catalysed by short-chain dehydrogenase/reductase 3: DHRS3 (118731971); dehydrogenase/reductase SDR family member 4: 118725686; retinol dehydrogenase 8: RDH8 (118731150); retinol dehydrogenase 10: RDH10 (118718361); retinol dehydrogenase 11: RDH11 (118716398); retinol dehydrogenase 12: 118716360; retinol dehydrogenase 13: RDH13 (118715908).
* Links Retinol and Retinyl ester. Phosphatidylcholine + Retinol <=> 2-Acyl-sn-glycero-3-phosphocholine + Retinyl ester (R08387, EC 2.3.1.135). Catalysed by phosphatidylcholine-retinol O-acyltransferase: LRAT.
* CoA <=> Acyl-carrier protein. CoA + Apo-[acyl-carrier protein] <=> Adenosine 3',5'-bisphosphate + Acyl-carrier protein (R01625, EC 2.7.8.-). Catalysed by 4'-phosphopantetheinyl transferase: AASDHPPT (118712710).
* Pantetheine 4'-phosphate <=> Dephospho-CoA. Dephospho-CoA + H2O <=> Pantetheine 4'-phosphate + AMP (R03036, EC 3.6.1.9). Catalysed by ectonucleotide pyrophosphatase/phosphodiesterase family member 1/3: ENPP1 (118705475), ENPP3 (118705831).
* Malonyl-CoA <=> Very-long-chain 3-oxoacyl-CoA. Very-long-chain acyl-CoA + Malonyl-CoA <=> Very-long-chain 3-oxoacyl-CoA + CO2 + CoA (R10825, EC 2.3.1.199). Catalysed by elongation of very long chain fatty acids protein 6: ELOVL6; elongation of very long chain fatty acids protein 2: ELOVL2 (118723603); elongation of very long chain fatty acids protein 5: ELOVL5 (118705204); elongation of very long chain fatty acids protein 1: ELOVL1 (118724084); elongation of very long chain fatty acids protein 3: ELOVL3 (118718922); elongation of very long chain fatty acids protein 4: ELOVL4 (118705051); elongation of very long chain fatty acids protein 7: ELOVL7 (118703074).
* Acetoacetyl-CoA <=> Acetoacetate. Succinyl-CoA + Acetoacetate <=> Succinate + Acetoacetyl-CoA (R00410, EC 2.8.3.5). Catalysed by 3-oxoacid CoA-transferase: OXCT1 (118703135).
* Acetoacetyl-CoA <=> Acetoacetate. ATP + Acetoacetate + CoA <=> AMP + Diphosphate + Acetoacetyl-CoA (R01357, EC 6.2.1.16). Catalysed by acetoacetyl-CoA synthetase: AACS (118710478), 118718249.
* Cholesterol <=> Cholesterol sulfate. Cholesterol + Sulfate <=> Cholesterol sulfate + H2O (R08941, EC 3.1.6.2). Catalysed by steryl-sulfatase: STS (118721080).
* Cholesterol <=> Cholesterol sulfate. Cholesterol + 3'-Phosphoadenylyl sulfate <=> Cholesterol sulfate + Adenosine 3',5'-bisphosphate (R08977, EC 2.8.2.2). Catalysed by alcohol sulfotransferase: SULT2B1 (118721088).
* 3alpha,7alpha-Dihydroxy-5beta-cholestane <=> 3alpha,7alpha,12alpha-Trihydroxy-5beta-cholestane. 3alpha,7alpha-Dihydroxy-5beta-cholestane + [Reduced NADPH---hemoprotein reductase] + Oxygen <=> 3alpha,7alpha,12alpha-Trihydroxy-5beta-cholestane + [Oxidized NADPH---hemoprotein reductase] + H2O (R07204, EC 1.14.14.139). Catalysed by sterol 12-alpha-hydroxylase: 118715531.
* Chenodeoxycholoyl-CoA <=> Chenodeoxycholate. Chenodeoxycholoyl-CoA + AMP + Diphosphate <=> Chenodeoxycholate + CoA + ATP (R08743, EC 6.2.1.7). Catalysed by solute carrier family 27 (fatty acid transporter), member 5: SLC27A5.
* Episterol <=> 5,7,24(28)-Ergostatrienol. Episterol + 2 Ferrocytochrome b5 + Oxygen + 2 H+ <=> 5,7,24(28)-Ergostatrienol + 2 Ferricytochrome b5 + 2 H2O (R07505). Catalysed by Delta7-sterol 5-desaturase: SC5D.
* 24-Methylenecholesterol <=> 24-epi-Campesterol. 24-Methylenecholesterol + NADPH + H+ <=> 24-epi-Campesterol + NADP+ (R11096, EC 1.3.1.-). Catalysed by Delta24-sterol reductase: DHCR24.
* beta-Alanine <=> beta-Alanyl-L-lysine. ATP + L-Lysine + beta-Alanine <=> ADP + Orthophosphate + beta-Alanyl-L-lysine (R00910, EC 6.3.2.11). Catalysed by carnosine synthase: CARNS1 (118706963).
* beta-Alanine <=> Carnosine. ATP + L-Histidine + beta-Alanine <=> ADP + Orthophosphate + Carnosine (R01164, EC 6.3.2.11). Catalysed by carnosine synthase: CARNS1.
* Carnosine <=> beta-Alanyl-N(pi)-methyl-L-histidine. S-Adenosyl-L-methionine + Carnosine <=> S-Adenosyl-L-homocysteine + beta-Alanyl-N(pi)-methyl-L-histidine (R02144, EC 2.1.1.22). Catalysed by carnosine N-methyltransferase: CARNMT1 (118716475).
* beta-Alanine <=> Carnosine. Carnosine + H2O <=> beta-Alanine + L-Histidine (R01166, EC 3.4.13.18, 3.4.13.20). Catalysed by beta-Ala-His dipeptidase: CNDP1 (118707691); cytosolic nonspecific dipeptidase: CNDP2 (118707692).
* beta-Alanine + N(pi)-Methyl-L-histidine <=> beta-Alanyl-N(pi)-methyl-L-histidine. ATP + N(pi)-Methyl-L-histidine + beta-Alanine <=> ADP + Orthophosphate + beta-Alanyl-N(pi)-methyl-L-histidine (R03286, EC 6.3.2.11). Catalysed by carnosine synthase: CARNS1.
* beta-Alanine + N(pi)-Methyl-L-histidine <=> beta-Alanyl-N(pi)-methyl-L-histidine. beta-Alanyl-N(pi)-methyl-L-histidine + H2O <=> beta-Alanine + N(pi)-Methyl-L-histidine (R03288, EC 3.4.13.20). Catalysed by beta-Ala-His dipeptidase: CNDP1.
* 3-Oxopropanoate <=> beta-Alanine. beta-Alanine + 2-Oxoglutarate <=> 3-Oxopropanoate + L-Glutamate (R00908, EC 2.6.1.19). Catalysed by 4-aminobutyrate aminotransferase / (S)-3-amino-2-methylpropionate transaminase: ABAT.
* Propanoyl-CoA <=> (S)-Methylmalonyl-CoA. (S)-Methylmalonyl-CoA <=> Propanoyl-CoA + CO2 (R00923, EC 4.1.1.-). Catalysed by ethylmalonyl-CoA/methylmalonyl-CoA decarboxylase: ECHDC1 (118705199).
* Methylmalonate <=> (R)-Methylmalonyl-CoA. Methylmalonate + CoA + ATP <=> (R)-Methylmalonyl-CoA + AMP + Diphosphate (R03383, EC 6.2.1.-). Catalysed by malonyl-CoA/methylmalonyl-CoA synthetase: ACSF3 (118720679).
* Propanoyl-CoA <=> 2-Methylacetoacetyl-CoA. Propanoyl-CoA + Acetyl-CoA <=> CoA + 2-Methylacetoacetyl-CoA (R00927, EC 2.3.1.16). Catalysed by acetyl-CoA acyltransferase 2: ACAA2; acetyl-CoA acyltransferase: HADHB; acetyl-CoA acyltransferase 1: ACAA1.
* Propanoyl-CoA <=> Enzyme N6-(S-propyldihydrolipoyl)lysine. Propanoyl-CoA + Enzyme N6-(dihydrolipoyl)lysine <=> CoA + Enzyme N6-(S-propyldihydrolipoyl)lysine (R10998, EC 2.3.1.168). Catalysed by 2-oxoisovalerate dehydrogenase E2 component (dihydrolipoyl transacylase): DBT.
* 2,5-Dichloro-4-oxohex-2-enedioate <=> 2,5-Dichloro-carboxymethylenebut-2-en-4-olide. 2,5-Dichloro-carboxymethylenebut-2-en-4-olide + H2O <=> 2,5-Dichloro-4-oxohex-2-enedioate (R06835, EC 3.1.1.45). Catalysed by carboxymethylenebutenolidase: CMBL (118703823).
* L-Glutamate <=> L-Glutamine. L-Glutamine + H2O <=> L-Glutamate + Ammonia (R00256, EC 3.5.1.2, 6.3.5.5). Catalysed by glutaminase: GLS (118709835), GLS2 (118728871); carbamoyl-phosphate synthase / aspartate carbamoyltransferase / dihydroorotase: CAD.
* 2-Oxoglutaramate <=> 2-Oxoglutarate. 2-Oxoglutaramate + H2O <=> 2-Oxoglutarate + Ammonia (R00269, EC 3.5.1.3). Catalysed by omega-amidase: NIT2 (118722583).
* L-Glutamate <=> (S)-1-Pyrroline-5-carboxylate. (S)-1-Pyrroline-5-carboxylate + NAD+ + 2 H2O <=> L-Glutamate + NADH + H+ (R00707, EC 1.2.1.88). Catalysed by 1-pyrroline-5-carboxylate dehydrogenase: ALDH4A1.
* 2-Oxoglutarate <=> L-Glutamate. L-Glutamate + NAD+ + H2O <=> 2-Oxoglutarate + Ammonia + NADH + H+ (R00243, EC 1.4.1.3). Catalysed by glutamate dehydrogenase (NAD(P)+): 118713069, GLUD1.
* Glycine + 2-Oxoglutarate <=> Glyoxylate + L-Glutamate. Glycine + H2O + Oxygen <=> Glyoxylate + Ammonia + Hydrogen peroxide (R00366, EC 1.4.3.3). Catalysed by D-amino-acid oxidase: DAO (118725222).
